Organism: Prevotella shahii DSM 15611 = JCM 12083
Category: Metabolite Pathway / Metabolic
Propagated by homology from SMP0000926

Summary:
The biosynthesis of phosphoribosyl pyrophosphate begins as a product of the pentose phosphate and D-ribose 5-phosphate interaction. When catalyzed with a phosphopentomutase, the product is a ribose 1-phosphate. Ribose 1-phosphate can interact spontaneously with ATP resulting in a release of hydrogen ion, ADP and a ribose 1,5-biphosphate. Ribose 1,5-biphosphate is then phosphorylated through a ribose 1,5-bisphosphokinase resulting in the release of ADP and phosphoribosyl pyrophosphate. Phosphoribosyl pyrophosphate will then participate in the purine nucleotides de novo biosynthesis pathway. Alternatively pentose phosphate and D-ribose 5-phosphate's interaction can be phosphorylated through an ATP driven ribose-phosphate diphosphokinase resulting in a release of a hydrogen ion, an AMP and a phosphoribosyl pyrophosphate which will again participate in the purine nucleotides de novo biosynthesis pathway.

Pathway: PRPP Biosynthesis (SMP0451091)